Cardiolipin Biosynthesis CL(12:0/14:0/18:0/28:1(11Z)) (SMP0005470, PW006268)

Organism: Saccharomyces cerevisiae
Category: Metabolite Pathway / Metabolic

Description
The biosynthesis of cardiolipin (CL) begins in the endoplasmic reticulum. Glycerone phosphate interacts with an NADPH resulting in the release of NADP and glycerol 3-phosphate. Glycerol 3-phosphate reacts with glycerol-3-phosphate O-acyltransferase resulting in the release of 1-acyl-sn-glycerol 3-phosphate (lysophosphatidic acid or LysoPA). The resulting compound reacts with an acyl-CoA via lysophosphatidate acyltransferase, resulting in the release of a phosphatidic acid (PA or 1,2-diacyl-sn-glycerol 3-phosphate). Phosphatidic acid is transported to the mitochondrial outer membrane. Once in, it gets transported into the mitochondrial inner membrane. The phosphatidic acid reacts with cytidine triphosphate through a phosphatidate cytidyltransferase resulting in the release of a CDP-diacylglycerol (CDP-DG). The resulting compound reacts with a glycerol 3-phosphate through a CDP-diacylglycerol-glycerol-3-phosphate 3-phosphatidyltransferase resulting in the release of cytidine monophosphate and phosphatidylglycerophosphate (PGP). PGP reacts with phosphatidylglycerophosphatase GEP4 resulting in the release of phosphatidylglycerol (PG). PG reacts with a CDP-DG through a cardiolipin synthase resulting in the release of CL and cytidine monophosphate. Cardiolipin remodelling begins with the removal of an acyl chain to form 1-monolysocardiolipin (1-MLCL) via the lipase Cld1p. This is followed by the enzyme Taz1p transferring an acyl chain from a phospholipid (e.g. phosphatidylcholine) to reform cardiolipin.

Reactions
1. Hydrogen Ion + Glycerone phosphate + NADPH => NADP + Glycerol 3-phosphate
2. (2E)-Hexadecenoyl-CoA + Glycerol 3-phosphate => Coenzyme A + 1-palmitoylglycerol 3-phosphate; enzyme: Glycerol-3-phosphate O-acyltransferase (GPT2, SCT1)
3. Palmityl-CoA + 1-palmitoylglycerol 3-phosphate => Coenzyme A + PA(12:0/14:0); enzyme: oleoyl-CoA: lysophosphatidate acyltransferase (LOA1, ALE1, TGL4, SLC1, TGL5)
4. Transport: PA(12:0/14:0) [Mitochondrial Outer Membrane] => PA(12:0/14:0) [Inner Membrane]; transporter: Ups1/Mdm35p heterodimer (UPS1, MDM35)
5. Transport: PA(12:0/14:0) [Endoplasmic Reticulum] => PA(12:0/14:0) [Mitochondrial Outer Membrane]; transporter: ERMES COMPLEX (MMM1, MDM12, MDM10, MDM34)
6. Cytidine triphosphate + Hydrogen Ion + PA(12:0/14:0) => CDP-DG(12:0/14:0) + Pyrophosphate; enzyme: Phosphatidate cytidylyltransferase (CDS1, TAM41); EC 2.7.7.41
7. CDP-DG(12:0/14:0) + Glycerol 3-phosphate => Cytidine monophosphate + PGP(16:0/16:0) + Hydrogen Ion; enzyme: CDP-diacylglycerol--glycerol-3-phosphate 3-phosphatidyltransferase (PGS1); EC 2.7.8.5
8. Water + PGP(16:0/16:0) => PG(16:0/16:0) + Phosphate; enzyme: Phosphatidylglycerophosphatase GEP4, mitochondrial (GEP4); EC 3.1.3.27
9. CDP-DG(18:0/28:1(11Z)) + PG(16:0/16:0) => Cytidine monophosphate + CL(12:0/14:0/18:0/28:1(11Z)) + Hydrogen Ion; enzyme: Cardiolipin synthase (CMP-forming) (CRD1); EC 2.7.8.41
10. CL(12:0/14:0/18:0/28:1(11Z)) => CL(12:0/14:0/18:0/28:1(11Z)) (the change is not specified)
11. CL(12:0/14:0/18:0/28:1(11Z)) => 1-MLCL(0:0/12:0/14:0/18:0); enzyme: lipase Cldp1 (CENPK1137D_3078)
12. 1-MLCL(0:0/12:0/14:0/18:0) => 2-MLCL(12:0/14:0/18:0/0:0)
13. 2-MLCL(12:0/14:0/18:0/0:0) => 2-MLCL(12:0/14:0/18:0/0:0) (the change is not specified)
14. 2-MLCL(12:0/14:0/18:0/0:0) => CL(12:0/14:0/18:0/28:1(11Z)); enzyme: transacylase Taz1p (CENPK1137D_1833)

Proteins
Glycerol-3-phosphate O-acyltransferase 2 (GPT2, P36148); Glycerol-3-phosphate O-acyltransferase 1 (SCT1, P32784); acyl-CoA:lyso-phospholipid acyltransferase (ALE1, Q08548); Probable 1-acyl-sn-glycerol-3-phosphate acyltransferase (SLC1, P33333); Lipase 4 (TGL4, P36165); Lysophosphatidic acid:oleoyl-CoA acyltransferase 1 (LOA1, Q06508); Lipase 5 (TGL5, Q12043); CDP-diacylglycerol--glycerol-3-phosphate 3-phosphatidyltransferase (PGS1, P25578); Phosphatidate cytidylyltransferase, mitochondrial (TAM41, P53230); Phosphatidylglycerophosphatase GEP4, mitochondrial (GEP4, P38812); Protein UPS1, mitochondrial (UPS1, Q05776); Mitochondrial distribution and morphology protein 34 (MDM34, P53083); Phosphatidate cytidylyltransferase (CDS1, P38221); Mitochondrial distribution and morphology protein 35 (MDM35, O60200); Maintenance of mitochondrial morphology protein 1 (MMM1, P41800); Mitochondrial distribution and morphology protein 10 (MDM10, P18409); Mitochondrial distribution and morphology protein 12 (MDM12, Q92328); Cardiolipin synthase (CMP-forming) (CRD1, Q07560); lipase Cldp1 (CENPK1137D_3078, N1P9W4); transacylase Taz1p (CENPK1137D_1833, N1NWI7)

Metabolites
(2E)-Hexadecenoyl-CoA; 1-MLCL(0:0/12:0/14:0/18:0); 1-palmitoylglycerol 3-phosphate; 2-MLCL(12:0/14:0/18:0/0:0); CDP-DG(12:0/14:0); CDP-DG(18:0/28:1(11Z)); CL(12:0/14:0/18:0/28:1(11Z)); Coenzyme A; Cytidine monophosphate; Cytidine triphosphate; Glycerol 3-phosphate; Glycerone phosphate; Hydrogen Ion; NADP; NADPH; PA(12:0/14:0); PG(16:0/16:0); PGP(16:0/16:0); Palmityl-CoA; Phosphate; Pyrophosphate; Water

References
PMID 8196651, PMID 7961476, PMID 15210723, PMID 7476212, PMID 8789261, PMID 9169874, PMID 11544256, PMID 8196765, PMID 24374639, PMID 7608137, PMID 1332308, PMID 8972579, PMID 8203164